A KEGG organism pathway
Organism: Pyramidobacter piscolens (Prokaryotes > Bacteria > Synergistota > Pyramidobacter)
Projected from a reference pathway through KEGG orthologs, so not all of it need apply to this organism.

Reaction sequence 1
(1) D-Fructose 6-phosphate => D-Glucosamine 6-phosphate. L-Glutamine + D-Fructose 6-phosphate <=> L-Glutamate + D-Glucosamine 6-phosphate (R00768, EC 2.6.1.16). Catalysed by glutamine---fructose-6-phosphate transaminase (isomerizing): glmS (CE91St28_18730).
(2) D-Glucosamine 6-phosphate => alpha-D-Glucosamine 1-phosphate. alpha-D-Glucosamine 1-phosphate <=> D-Glucosamine 6-phosphate (R02060, EC 5.4.2.10). Catalysed by phosphoglucosamine mutase: glmM (CE91St28_18740).
(3) alpha-D-Glucosamine 1-phosphate => N-Acetyl-alpha-D-glucosamine 1-phosphate. Acetyl-CoA + alpha-D-Glucosamine 1-phosphate <=> CoA + N-Acetyl-alpha-D-glucosamine 1-phosphate (R05332, EC 2.3.1.157). Catalysed by bifunctional UDP-N-acetylglucosamine pyrophosphorylase / glucosamine-1-phosphate N-acetyltransferase: glmU (CE91St28_17440).
(4) N-Acetyl-alpha-D-glucosamine 1-phosphate => UDP-N-acetyl-alpha-D-glucosamine. UTP + N-Acetyl-alpha-D-glucosamine 1-phosphate <=> Diphosphate + UDP-N-acetyl-alpha-D-glucosamine (R00416, EC 2.7.7.23). Catalysed by bifunctional UDP-N-acetylglucosamine pyrophosphorylase / glucosamine-1-phosphate N-acetyltransferase: glmU.
(5) UDP-N-acetyl-alpha-D-glucosamine => UDP-N-acetyl-3-(1-carboxyvinyl)-D-glucosamine. Phosphoenolpyruvate + UDP-N-acetyl-alpha-D-glucosamine <=> UDP-N-acetyl-3-(1-carboxyvinyl)-D-glucosamine + Orthophosphate (R00660, EC 2.5.1.7). Catalysed by UDP-N-acetylglucosamine 1-carboxyvinyltransferase: murA (CE91St28_13430).
(6) UDP-N-acetyl-3-(1-carboxyvinyl)-D-glucosamine => UDP-N-acetylmuramate. UDP-N-acetylmuramate + NAD+ <=> UDP-N-acetyl-3-(1-carboxyvinyl)-D-glucosamine + NADH + H+ (R03191, EC 1.3.1.98). Catalysed by UDP-N-acetylmuramate dehydrogenase: murB1 (CE91St28_19010). Alternatively: UDP-N-acetylmuramate + NADP+ <=> UDP-N-acetyl-3-(1-carboxyvinyl)-D-glucosamine + NADPH + H+ (R03192, EC 1.3.1.98). Catalysed by UDP-N-acetylmuramate dehydrogenase: murB1.

Reaction sequence 2
(1) D-Ribulose 5-phosphate => D-Arabinose 5-phosphate. D-Arabinose 5-phosphate <=> D-Ribulose 5-phosphate (R01530, EC 5.3.1.13). Catalysed by arabinose-5-phosphate isomerase: CE91St28_16270.
(2) D-Arabinose 5-phosphate => 3-Deoxy-D-manno-octulosonate 8-phosphate. 3-Deoxy-D-manno-octulosonate 8-phosphate + Orthophosphate <=> Phosphoenolpyruvate + D-Arabinose 5-phosphate + H2O (R03254, EC 2.5.1.55). Catalysed by 2-dehydro-3-deoxyphosphooctonate aldolase (KDO 8-P synthase): kdsA (CE91St28_16280).
(3) 3-Deoxy-D-manno-octulosonate 8-phosphate => 3-Deoxy-D-manno-octulosonate. 3-Deoxy-D-manno-octulosonate 8-phosphate + H2O <=> 3-Deoxy-D-manno-octulosonate + Orthophosphate (R03350, EC 3.1.3.45). Catalysed by 3-deoxy-D-manno-octulosonate 8-phosphate phosphatase (KDO 8-P phosphatase): CE91St28_16350.
(4) 3-Deoxy-D-manno-octulosonate => CMP-3-deoxy-D-manno-octulosonate. CTP + 3-Deoxy-D-manno-octulosonate <=> Diphosphate + CMP-3-deoxy-D-manno-octulosonate (R03351, EC 2.7.7.38). Catalysed by 3-deoxy-manno-octulosonate cytidylyltransferase (CMP-KDO synthetase): kdsB (CE91St28_16240).

Reaction sequence 3
(1) UDP-glucose <=> UDP-alpha-D-galactose (R00291, EC 5.1.3.2). Catalysed by UDP-glucose 4-epimerase: galE (CE91St28_09650).
(2) UDP-alpha-D-galactose <=> UDP-alpha-D-galactofuranose (R00505, EC 5.4.99.9). Catalysed by UDP-galactopyranose mutase: glf (CE91St28_05100).

Reaction sequence 4 (genes listed for only part of it)
(1) Sedoheptulose 7-phosphate <=> D-glycero-beta-D-manno-Heptose 7-phosphate (R05645, EC 5.3.1.28). Catalysed by D-sedoheptulose 7-phosphate isomerase: gmhA (CE91St28_16130).
(2) D-glycero-beta-D-manno-Heptose 7-phosphate => D-glycero-beta-D-manno-Heptose 1,7-bisphosphate. ATP + D-glycero-beta-D-manno-Heptose 7-phosphate <=> ADP + D-glycero-beta-D-manno-Heptose 1,7-bisphosphate (R05646, EC 2.7.1.167). Catalysed by D-beta-D-heptose 7-phosphate kinase / D-beta-D-heptose 1-phosphate adenosyltransferase: hldE (CE91St28_16150).
(3) D-glycero-beta-D-manno-Heptose 1,7-bisphosphate => D-glycero-beta-D-manno-Heptose 1-phosphate. D-glycero-beta-D-manno-Heptose 1,7-bisphosphate + H2O <=> D-glycero-beta-D-manno-Heptose 1-phosphate + Orthophosphate (R05647, EC 3.1.3.82). Catalysed by D-glycero-D-manno-heptose 1,7-bisphosphate phosphatase: CE91St28_16140.
(4) D-glycero-beta-D-manno-Heptose 1-phosphate => ADP-D-glycero-beta-D-manno-heptose. ATP + D-glycero-beta-D-manno-Heptose 1-phosphate <=> Diphosphate + ADP-D-glycero-beta-D-manno-heptose (R05644, EC 2.7.7.70). Catalysed by D-beta-D-heptose 7-phosphate kinase / D-beta-D-heptose 1-phosphate adenosyltransferase: hldE.
(5) ADP-D-glycero-beta-D-manno-heptose => ADP-L-glycero-beta-D-manno-heptose. Reaction R05176. No gene is listed for this step.

Reaction sequence 5 (genes listed for only part of it)
(1) alpha-D-Glucose => alpha-D-Glucose 6-phosphate. ATP + alpha-D-Glucose <=> ADP + alpha-D-Glucose 6-phosphate (R01786, EC 2.7.1.2). Catalysed by glucokinase: CE91St28_22820.
(2) alpha-D-Glucose 6-phosphate => D-Glucose 1-phosphate. D-Glucose 1-phosphate <=> alpha-D-Glucose 6-phosphate (R00959, EC 5.4.2.2). Catalysed by phosphoglucomutase: pgm (CE91St28_08220); phosphomannomutase / phosphoglucomutase: CE91St28_18600.
(3) D-Glucose 1-phosphate => UDP-glucose. Reaction R00289. No gene is listed for this step.

Reaction sequence 6 (genes listed for only part of it)
(1) D-Glucose 1-phosphate => dTDP-glucose. dTTP + D-Glucose 1-phosphate <=> Diphosphate + dTDP-glucose (R02328, EC 2.7.7.24). Catalysed by glucose-1-phosphate thymidylyltransferase: rmlA_1 (CE91St28_07830), rmlA_2 (CE91St28_08580).
(2) dTDP-glucose => dTDP-4-oxo-6-deoxy-D-glucose. dTDP-glucose <=> dTDP-4-oxo-6-deoxy-D-glucose + H2O (R06513, EC 4.2.1.46). Catalysed by dTDP-glucose 4,6-dehydratase: CE91St28_08590.
(3) dTDP-4-oxo-6-deoxy-D-glucose => dTDP-4-dehydro-beta-L-rhamnose. Reaction R06514. No gene is listed for this step.
(4) dTDP-4-dehydro-beta-L-rhamnose => dTDP-L-rhamnose. Reaction R02777. No gene is listed for this step.

Reaction sequence 7 (genes listed for only part of it)
(1) Sedoheptulose 7-phosphate <=> D-glycero-alpha-D-manno-Heptose 7-phosphate (R09769, EC 5.3.1.28). Catalysed by D-sedoheptulose 7-phosphate isomerase: gmhA.
(2) D-glycero-alpha-D-manno-Heptose 7-phosphate => D-glycero-alpha-D-manno-Heptose 1,7-bisphosphate. Reaction R09770. No gene is listed for this step.
(3) D-glycero-alpha-D-manno-Heptose 1,7-bisphosphate => D-glycero-alpha-D-manno-Heptose 1-phosphate. D-glycero-alpha-D-manno-Heptose 1,7-bisphosphate + H2O <=> D-glycero-alpha-D-manno-Heptose 1-phosphate + Orthophosphate (R09771, EC 3.1.3.83). Catalysed by D-glycero-D-manno-heptose 1,7-bisphosphate phosphatase: CE91St28_16140.
(4) D-glycero-alpha-D-manno-Heptose 1-phosphate => GDP-D-glycero-alpha-D-manno-heptose. Reaction R09772. No gene is listed for this step.

Further reactions
D-Mannose 6-phosphate <=> D-Mannose 1-phosphate (R01818, EC 5.4.2.8). Catalysed by phosphomannomutase / phosphoglucomutase: CE91St28_18600.
UDP-glucose => UDP-glucuronate. UDP-glucose + H2O + 2 NAD+ <=> UDP-glucuronate + 2 NADH + 2 H+ (R00286, EC 1.1.1.22). Catalysed by UDPglucose 6-dehydrogenase: ugd (CE91St28_08500).
UDP-N-acetyl-alpha-D-glucosamine <=> UDP-N-acetyl-D-mannosamine (R00420, EC 5.1.3.14). Catalysed by UDP-N-acetylglucosamine 2-epimerase (non-hydrolysing): CE91St28_10920.
alpha-D-Glucose 6-phosphate <=> D-Fructose 6-phosphate (R13199, EC 5.3.1.9). Catalysed by glucose-6-phosphate isomerase: CE91St28_17990.
UDP-L-arabinose <=> UDP-L-arabinofuranose (R09009, EC 5.4.99.9). Catalysed by UDP-galactopyranose mutase: glf.
D-Fructose => D-Fructose 6-phosphate. ATP + D-Fructose <=> ADP + D-Fructose 6-phosphate (R00760, EC 2.7.1.4). Catalysed by fructokinase: CE91St28_20340.

This pathway is Biosynthesis of nucleotide sugars - Pyramidobacter piscolens.
KEGG pathway ppio01250
Class: Pathway map

Modules complete in this genome
CMP-KDO biosynthesis, ribulose-5P => CMP-KDO (M00063)
UDP-GlcNAc biosynthesis, prokaryotes, Fru-6P => UDP-GlcNAc (M00909)
UDP-MurNAc biosynthesis, Fru-6P => UDP-MurNAc (M00995)
UDP-Galf biosynthesis, UDP-Glc => UDP-Galf (M01004)
